One subsystem of Psychrobacter_cryohalolentis_S24_bc20_testmultiplegenomes (TheMEMOLab/SalmonMicrobialGenomeAtlas_SMGA), a genome-scale metabolic model of Psychrobacter cryohalolentis: 18 reactions and 3 genes.

- L-alanyl-L-aspartate + H2O <-> L-alanine + L-aspartate in the cytosol. Hydrolysis of L-alanyl-L-aspartate, encoded by Psychrobacter_cryohalolentis_S24_bc20__testmultiplegenomes.RAST.CDS.486 or Psychrobacter_cryohalolentis_S24_bc20__testmultiplegenomes.RAST.CDS.1639 or Psychrobacter_cryohalolentis_S24_bc20__testmultiplegenomes.RAST.CDS.52.
- L-alanyl-L-glutamine + H2O <-> L-alanine + L-glutamine in the cytosol. Hydrolysis of L-alanyl-L-glutamine, encoded by Psychrobacter_cryohalolentis_S24_bc20__testmultiplegenomes.RAST.CDS.486 or Psychrobacter_cryohalolentis_S24_bc20__testmultiplegenomes.RAST.CDS.1639 or Psychrobacter_cryohalolentis_S24_bc20__testmultiplegenomes.RAST.CDS.52.
- L-alanyl-L-glutamate + H2O <-> L-alanine + L-glutamate in the cytosol. Hydrolysis of L-alanyl-L-glutamate, encoded by Psychrobacter_cryohalolentis_S24_bc20__testmultiplegenomes.RAST.CDS.486 or Psychrobacter_cryohalolentis_S24_bc20__testmultiplegenomes.RAST.CDS.1639 or Psychrobacter_cryohalolentis_S24_bc20__testmultiplegenomes.RAST.CDS.52.
- L-alanylglycine + H2O <-> L-alanine + Glycine in the cytosol. Hydrolysis of L-alanylglycine, encoded by Psychrobacter_cryohalolentis_S24_bc20__testmultiplegenomes.RAST.CDS.486 or Psychrobacter_cryohalolentis_S24_bc20__testmultiplegenomes.RAST.CDS.1639 or Psychrobacter_cryohalolentis_S24_bc20__testmultiplegenomes.RAST.CDS.52.
- L-alanyl-L-histidine + H2O <-> L-alanine + L-histidine in the cytosol. Hydrolysis of L-alanyl-L-histidine, encoded by Psychrobacter_cryohalolentis_S24_bc20__testmultiplegenomes.RAST.CDS.486 or Psychrobacter_cryohalolentis_S24_bc20__testmultiplegenomes.RAST.CDS.1639 or Psychrobacter_cryohalolentis_S24_bc20__testmultiplegenomes.RAST.CDS.52.
- L-alanyl-L-leucine + H2O <-> L-alanine + L-leucine in the cytosol. Hydrolysis of L-alanyl-L-leucine, encoded by Psychrobacter_cryohalolentis_S24_bc20__testmultiplegenomes.RAST.CDS.486 or Psychrobacter_cryohalolentis_S24_bc20__testmultiplegenomes.RAST.CDS.1639 or Psychrobacter_cryohalolentis_S24_bc20__testmultiplegenomes.RAST.CDS.52.
- L-alanyl-L-threonine + H2O <-> L-alanine + L-threonine in the cytosol. Hydrolysis of L-alanyl-L-threonine, encoded by Psychrobacter_cryohalolentis_S24_bc20__testmultiplegenomes.RAST.CDS.486 or Psychrobacter_cryohalolentis_S24_bc20__testmultiplegenomes.RAST.CDS.1639 or Psychrobacter_cryohalolentis_S24_bc20__testmultiplegenomes.RAST.CDS.52.
- H2O + L-methionyl-L-alanine <-> L-alanine + L-methionine in the cytosol. Hydrolysis of L-methionyl-L-alanine, encoded by Psychrobacter_cryohalolentis_S24_bc20__testmultiplegenomes.RAST.CDS.486 or Psychrobacter_cryohalolentis_S24_bc20__testmultiplegenomes.RAST.CDS.1639 or Psychrobacter_cryohalolentis_S24_bc20__testmultiplegenomes.RAST.CDS.52.
- Glycyl-L-methionine + H2O <-> Glycine + L-methionine in the cytosol. Hydrolysis of Glycyl-L-methionine, encoded by Psychrobacter_cryohalolentis_S24_bc20__testmultiplegenomes.RAST.CDS.486 or Psychrobacter_cryohalolentis_S24_bc20__testmultiplegenomes.RAST.CDS.1639 or Psychrobacter_cryohalolentis_S24_bc20__testmultiplegenomes.RAST.CDS.52.
- Glycyl-L-asparagine + H2O <-> L-asparagine + Glycine in the cytosol. Hydrolysis of Glycyl-L-asparagine, encoded by Psychrobacter_cryohalolentis_S24_bc20__testmultiplegenomes.RAST.CDS.486 or Psychrobacter_cryohalolentis_S24_bc20__testmultiplegenomes.RAST.CDS.1639 or Psychrobacter_cryohalolentis_S24_bc20__testmultiplegenomes.RAST.CDS.52.
- Glycyl-L-aspartate + H2O <-> L-aspartate + Glycine in the cytosol. Hydrolysis of Glycyl-L-aspartate, encoded by Psychrobacter_cryohalolentis_S24_bc20__testmultiplegenomes.RAST.CDS.486 or Psychrobacter_cryohalolentis_S24_bc20__testmultiplegenomes.RAST.CDS.1639 or Psychrobacter_cryohalolentis_S24_bc20__testmultiplegenomes.RAST.CDS.52.
- Glycyl-L-glutamine + H2O <-> L-glutamine + Glycine in the cytosol. Hydrolysis of Glycyl-L-glutamine, encoded by Psychrobacter_cryohalolentis_S24_bc20__testmultiplegenomes.RAST.CDS.486 or Psychrobacter_cryohalolentis_S24_bc20__testmultiplegenomes.RAST.CDS.1639 or Psychrobacter_cryohalolentis_S24_bc20__testmultiplegenomes.RAST.CDS.52.
- Glycyl-L-glutamate + H2O <-> L-glutamate + Glycine in the cytosol. Hydrolysis of Glycyl-L-glutamate, encoded by Psychrobacter_cryohalolentis_S24_bc20__testmultiplegenomes.RAST.CDS.486 or Psychrobacter_cryohalolentis_S24_bc20__testmultiplegenomes.RAST.CDS.1639 or Psychrobacter_cryohalolentis_S24_bc20__testmultiplegenomes.RAST.CDS.52.
- Glycylleucine + H2O <-> Glycine + L-leucine in the cytosol. Hydrolysis of Glycylleucine (EC 3.4.11.2), encoded by Psychrobacter_cryohalolentis_S24_bc20__testmultiplegenomes.RAST.CDS.486 or Psychrobacter_cryohalolentis_S24_bc20__testmultiplegenomes.RAST.CDS.1639 or Psychrobacter_cryohalolentis_S24_bc20__testmultiplegenomes.RAST.CDS.52.
- Glycylphenylalanine + H2O <-> Glycine + L-phenylalanine in the cytosol. Hydrolysis of Glycylphenylalanine (EC 3.4.11.2, 3.4.13), encoded by Psychrobacter_cryohalolentis_S24_bc20__testmultiplegenomes.RAST.CDS.486 or Psychrobacter_cryohalolentis_S24_bc20__testmultiplegenomes.RAST.CDS.1639 or Psychrobacter_cryohalolentis_S24_bc20__testmultiplegenomes.RAST.CDS.52.
- Glycylproline + H2O <-> Glycine + L-proline in the cytosol. Hydrolysis of Prolylglycine (EC 3.4.13.18), encoded by Psychrobacter_cryohalolentis_S24_bc20__testmultiplegenomes.RAST.CDS.486 or Psychrobacter_cryohalolentis_S24_bc20__testmultiplegenomes.RAST.CDS.1639 or Psychrobacter_cryohalolentis_S24_bc20__testmultiplegenomes.RAST.CDS.52.
- Glycyl-L-tyrosine + H2O <-> Glycine + L-tyrosine in the cytosol. Hydrolysis of Glycyl-L-tyrosine, encoded by Psychrobacter_cryohalolentis_S24_bc20__testmultiplegenomes.RAST.CDS.486 or Psychrobacter_cryohalolentis_S24_bc20__testmultiplegenomes.RAST.CDS.1639 or Psychrobacter_cryohalolentis_S24_bc20__testmultiplegenomes.RAST.CDS.52.
- Gly-Cys + H2O -> L-cysteine + Glycine in the cytosol. Gly-Cys aminopeptidase, encoded by Psychrobacter_cryohalolentis_S24_bc20__testmultiplegenomes.RAST.CDS.486 or Psychrobacter_cryohalolentis_S24_bc20__testmultiplegenomes.RAST.CDS.1639 or Psychrobacter_cryohalolentis_S24_bc20__testmultiplegenomes.RAST.CDS.52.

Genes: Psychrobacter_cryohalolentis_S24_bc20__testmultiplegenomes.RAST.CDS.486, Psychrobacter_cryohalolentis_S24_bc20__testmultiplegenomes.RAST.CDS.1639, Psychrobacter_cryohalolentis_S24_bc20__testmultiplegenomes.RAST.CDS.52

Subsystem: Peptide metabolism